Alanine, aspartate and glutamate metabolism in Ruminococcus champanellensis (metagenomic species pangenome msp_0367)
Subsystem of Gut microbiome atlas model msp_0367, a genome-scale metabolic model of Ruminococcus champanellensis (metagenomic species pangenome msp_0367). It holds 11 reactions.
The model file names no subsystems; reactions are grouped by the subsystem or pathway that their identifiers have in BiGG, VMH, KEGG or MetaCyc, so a group may be only a fragment of its pathway.

1. L-Glutamate:NADP+ oxidoreductase (deaminating) (rxn00184), EC 1.4.1.3, 1.4.1.4
   NADPH + NH3 + 2-Oxoglutarate + H+ -> H2O + NADP + L-Glutamate  (cytosol)

2. L-Glutamate:ammonia ligase (ADP-forming) (rxn00187), EC 6.3.1.2
   ATP + NH3 + L-Glutamate -> ADP + Phosphate + L-Glutamine + H+  (cytosol)

3. L-Glutamate:NADP+ oxidoreductase (transaminating) (rxn00085), EC 1.4.1.13
   NADPH + 2-Oxoglutarate + L-Glutamine + H+ -> NADP + 2 L-Glutamate  (cytosol)

4. 4-Aminobutanoate:2-oxoglutarate aminotransferase (rxn01204), EC 2.6.1.19
   2-Oxoglutarate + GABA <-> L-Glutamate + 4-Oxobutanoate  (cytosol)

5. L-Glutamine amidohydrolase (rxn00189), EC 3.5.1.2, 3.5.1.38, 6.3.5.5
   H2O + L-Glutamine -> NH3 + L-Glutamate  (cytosol)

6. L-aspartate:L-glutamine amido-ligase (AMP-forming) (rxn00416), EC 6.3.5.4
   H2O + ATP + L-Aspartate + L-Glutamine -> PPi + AMP + L-Glutamate + L-Asparagine  (cytosol)

7. L-Glutamine:D-fructose-6-phosphate aminotransferase (hexose (rxn00555), EC 2.6.1.16
   L-Glutamine + D-fructose-6-phosphate -> L-Glutamate + D-Glucosamine phosphate  (cytosol)

8. L-Aspartic acid:oxygen oxidoreductase (deaminating) (rxn00262), EC 1.4.3.2, 1.4.3.16
   H2O + O2 + L-Aspartate -> NH3 + H2O2 + Oxaloacetate  (cytosol)

9. L-Aspartate ammonia-lyase (rxn00347), EC 3.5.1.38, 4.3.1.1
   L-Aspartate -> NH3 + Fumarate  (cytosol)

10. L-Citrulline:L-aspartate ligase (AMP-forming) (rxn01434), EC 6.3.4.5
   ATP + L-Aspartate + Citrulline <-> PPi + AMP + L-Argininosuccinate  (cytosol)

11. N-(L-Argininosuccinate) arginie-lyase (rxn00802), EC 4.3.2.1
   L-Argininosuccinate -> L-Arginine + Fumarate  (cytosol)